A KEGG organism pathway
Organism: Salmonella enterica subsp. enterica serovar Bovismorbificans (Prokaryotes > Bacteria > Enterobacteria > Salmonella)
Projected from a reference pathway through KEGG orthologs, so not all of it need apply to this organism.

## Reaction sequence 1
Step 1: 6-Sulfo-beta-D-quinovose <=> 6-Deoxy-6-sulfo-D-fructose (R10765, EC 5.3.1.31). Catalysed by sulfoquinovose isomerase: BN855_40870.
Step 2: 6-Deoxy-6-sulfo-D-fructose => 6-Deoxy-6-sulfo-D-fructose 1-phosphate. ATP + 6-Deoxy-6-sulfo-D-fructose <=> ADP + 6-Deoxy-6-sulfo-D-fructose 1-phosphate (R10970, EC 2.7.1.184). Catalysed by sulfofructose kinase: BN855_40910.
Step 3: 6-Deoxy-6-sulfo-D-fructose 1-phosphate => (2S)-3-Sulfolactaldehyde. 6-Deoxy-6-sulfo-D-fructose 1-phosphate <=> Glycerone phosphate + (2S)-3-Sulfolactaldehyde (R10760, EC 4.1.2.57). Catalysed by sulfofructosephosphate aldolase: BN855_40880.
Step 4: (2S)-3-Sulfolactaldehyde => (2S)-2,3-Dihydroxypropane-1-sulfonate. (2S)-2,3-Dihydroxypropane-1-sulfonate + NAD+ <=> (2S)-3-Sulfolactaldehyde + NADH + H+ (R10719, EC 1.1.1.373). Catalysed by 4-hydroxybutyrate dehydrogenase / sulfolactaldehyde 3-reductase: BN855_40890.

## Further reactions
* (2R)-3-Sulfolactate <=> 3-Sulfopyruvate. (2R)-3-Sulfolactate + NAD+ <=> 3-Sulfopyruvate + NADH + H+ (R07136, EC 1.1.1.37). Catalysed by malate dehydrogenase: mdh (BN855_34360).

## Other genes on the map
* yihQ (BN855_40850): putative alpha-xylosidase [K15922; EC 3.2.1.199]
* yihR (BN855_40860): putative aldose-1-epimerase [K28636; EC 5.1.3.43]

This pathway is Sulfoquinovose metabolism - Salmonella enterica subsp. enterica serovar Bovismorbificans.
KEGG pathway senb00566

## Modules complete in this genome
* Sulfoquinovose degradation, sulfoglycolytic Embden-Meyerhof pathway, beta-sulfoquinovose => (S)-DHPS (M01049)
